Biosynthesis of secondary metabolites - Bradyrhizobium brasilense 5G1B (part 2 of 3)
KEGG pathway baut01110
Organism: Bradyrhizobium brasilense 5G1B (Prokaryotes > Bacteria > Alphaproteobacteria > Bradyrhizobium)
The steps and any description are KEGG's general ones. This genome's genes are matched to them by orthology.

Ubiquinone biosynthesis, prokaryotes, chorismate (+ polyprenyl-PP) => ubiquinol (module M00117, partly present):
3. 4-Hydroxy-3-polyprenylbenzoate <=> 2-Polyprenylphenol. Reaction R04985. No gene is listed for this step.
4. 2-Polyprenylphenol <=> 2-Polyprenyl-6-hydroxyphenol. Reaction R08768. No gene is listed for this step.
5. 2-Polyprenyl-6-hydroxyphenol <=> 2-Polyprenyl-6-methoxyphenol. 2-Polyprenyl-6-hydroxyphenol + S-Adenosyl-L-methionine <=> 2-Polyprenyl-6-methoxyphenol + S-Adenosyl-L-homocysteine (R08769, EC 2.1.1.222). Catalysed by 2-polyprenyl-6-hydroxyphenyl methylase / 3-demethylubiquinone-9 3-methyltransferase: ubiG (QA635_40765).
6. 2-Polyprenyl-6-methoxyphenol <=> 2-Methoxy-6-all-trans-polyprenyl-1,4-benzoquinol. 2-Polyprenyl-6-methoxyphenol + Oxygen <=> 2-Methoxy-6-all-trans-polyprenyl-1,4-benzoquinol + H2O (R12658, EC 1.14.13.-). Catalysed by 2-octaprenyl-6-methoxyphenol hydroxylase: QA635_01280, QA635_22375.
7. 2-Methoxy-6-all-trans-polyprenyl-1,4-benzoquinol <=> 5-Methoxy-2-methyl-3-(all-trans-polyprenyl)benzene-1,4-diol. S-Adenosyl-L-methionine + 2-Methoxy-6-all-trans-polyprenyl-1,4-benzoquinol <=> S-Adenosyl-L-homocysteine + 5-Methoxy-2-methyl-3-(all-trans-polyprenyl)benzene-1,4-diol (R09737, EC 2.1.1.201). Catalysed by demethylmenaquinone methyltransferase / 2-methoxy-6-polyprenyl-1,4-benzoquinol methylase: ubiE (QA635_00355).
8. 5-Methoxy-2-methyl-3-(all-trans-polyprenyl)benzene-1,4-diol <=> 3-Demethylubiquinol. Reaction R12067. No gene is listed for this step.
9. 3-Demethylubiquinol <=> Ubiquinol. S-Adenosyl-L-methionine + 3-Demethylubiquinol <=> S-Adenosyl-L-homocysteine + Ubiquinol (R12657, EC 2.1.1.64). Catalysed by 2-polyprenyl-6-hydroxyphenyl methylase / 3-demethylubiquinone-9 3-methyltransferase: ubiG.

Ornithine-ammonia cycle (module M00978, partly present):
1. Ammonia <=> L-Glutamine. ATP + L-Glutamate + Ammonia <=> ADP + Orthophosphate + L-Glutamine (R00253, EC 6.3.1.2). Catalysed by glutamine synthetase: QA635_04825, QA635_14430, glnA (QA635_20725), QA635_24070, QA635_31800, QA635_33755.
2. L-Glutamine <=> Carbamoyl phosphate. 2 ATP + L-Glutamine + HCO3- + H2O <=> 2 ADP + Orthophosphate + L-Glutamate + Carbamoyl phosphate (R00575, EC 6.3.5.5). Catalysed by carbamoyl-phosphate synthase large subunit: QA635_15555, carB (QA635_35685); carbamoyl-phosphate synthase small subunit: carA (QA635_35645).
3. Carbamoyl phosphate <=> L-Citrulline. Carbamoyl phosphate + L-Ornithine <=> Orthophosphate + L-Citrulline (R01398, EC 2.1.3.3). Catalysed by ornithine carbamoyltransferase: argF (QA635_04950).
4. L-Citrulline <=> N-(L-Arginino)succinate. ATP + L-Citrulline + L-Aspartate <=> AMP + Diphosphate + N-(L-Arginino)succinate (R01954, EC 6.3.4.5). Catalysed by argininosuccinate synthase: argG (QA635_01755).
5. N-(L-Arginino)succinate <=> L-Arginine. N-(L-Arginino)succinate <=> Fumarate + L-Arginine (R01086, EC 4.3.2.1). Catalysed by argininosuccinate lyase: argH (QA635_05800), QA635_33540.
6. L-Arginine <=> CO2 + Ammonia. Reaction R13308. No gene is listed for this step.

Phenylalanine biosynthesis, chorismate => phenylpyruvate => phenylalanine (module M00024, partly present):
1. Chorismate <=> Prephenate. Reaction R01715. No gene is listed for this step.
2. Prephenate <=> Phenylpyruvate. Prephenate <=> Phenylpyruvate + H2O + CO2 (R01373, EC 4.2.1.51, 4.2.1.91). Catalysed by cyclohexadienyl dehydratase: QA635_22290; prephenate dehydratase: QA635_38320.
3. Phenylpyruvate <=> L-Phenylalanine. L-Phenylalanine + 2-Oxoglutarate <=> Phenylpyruvate + L-Glutamate (R00694, EC 2.6.1.1, 2.6.1.57, 2.6.1.9). Catalysed by aspartate aminotransferase: QA635_04365, QA635_05775, QA635_06965; histidinol-phosphate aminotransferase: hisC; aromatic-amino-acid transaminase: QA635_34110.

C10-C20 isoprenoid biosynthesis, bacteria (module M00364, partly present):
1. Dimethylallyl diphosphate + Isopentenyl diphosphate <=> Geranyl diphosphate. Dimethylallyl diphosphate + Isopentenyl diphosphate <=> Diphosphate + Geranyl diphosphate (R01658, EC 2.5.1.1). Catalysed by farnesyl diphosphate synthase: QA635_34145, QA635_40920.
2. Geranyl diphosphate + Isopentenyl diphosphate <=> trans,trans-Farnesyl diphosphate. Geranyl diphosphate + Isopentenyl diphosphate <=> Diphosphate + trans,trans-Farnesyl diphosphate (R02003, EC 2.5.1.10). Catalysed by farnesyl diphosphate synthase: QA635_34145, QA635_40920.
3. trans,trans-Farnesyl diphosphate + Isopentenyl diphosphate <=> Geranylgeranyl diphosphate. Reaction R02061. No gene is listed for this step.

Tyrosine biosynthesis, chorismate => arogenate => tyrosine (module M00040, partly present):
1. Chorismate <=> Prephenate. Reaction R01715. No gene is listed for this step.
2. Prephenate <=> L-Arogenate. Oxaloacetate + L-Arogenate <=> L-Aspartate + Prephenate (R01731, EC 2.6.1.57). Catalysed by aromatic-amino-acid transaminase: QA635_34110.
3. L-Arogenate <=> L-Tyrosine. L-Arogenate + NAD+ <=> L-Tyrosine + CO2 + NADH + H+ (R00732, EC 1.3.1.43). Catalysed by cyclohexadieny/prephenate dehydrogenase: QA635_05955.

Further reactions:
  3-Oxo-OPC8-CoA <=> OPC6-CoA. OPC6-CoA + Acetyl-CoA <=> CoA + 3-Oxo-OPC8-CoA (R07891, EC 2.3.1.16). Catalysed by acetyl-CoA acyltransferase: QA635_07070, QA635_11030, QA635_33560, QA635_39265, QA635_39595.
  3-Oxo-OPC6-CoA <=> OPC4-CoA. OPC4-CoA + Acetyl-CoA <=> CoA + 3-Oxo-OPC6-CoA (R07895, EC 2.3.1.16). Catalysed by acetyl-CoA acyltransferase: QA635_07070, QA635_11030, QA635_33560, QA635_39265, QA635_39595.
  3-Oxo-OPC4-CoA <=> (+)-7-Isojasmonic acid CoA. (+)-7-Isojasmonic acid CoA + Acetyl-CoA <=> CoA + 3-Oxo-OPC4-CoA (R07899, EC 2.3.1.16). Catalysed by acetyl-CoA acyltransferase: QA635_07070, QA635_11030, QA635_33560, QA635_39265, QA635_39595.
  Geranylgeranyl diphosphate <=> Prephytoene diphosphate. 2 Geranylgeranyl diphosphate <=> Diphosphate + Prephytoene diphosphate (R02065, EC 2.5.1.32). Catalysed by 15-cis-phytoene synthase: QA635_22875.
  Prephytoene diphosphate <=> 15-cis-Phytoene. Prephytoene diphosphate <=> Diphosphate + 15-cis-Phytoene (R04218, EC 2.5.1.32). Catalysed by 15-cis-phytoene synthase: QA635_22875.
  Acetyl-CoA <=> Acetoacetyl-CoA. 2 Acetyl-CoA <=> CoA + Acetoacetyl-CoA (R00238, EC 2.3.1.16, 2.3.1.9). Catalysed by acetyl-CoA C-acetyltransferase: QA635_07070, QA635_10225, QA635_11030, QA635_14505, QA635_19165, QA635_25300, QA635_25395, QA635_28850, QA635_33560, QA635_38570, QA635_39265, QA635_39595, QA635_40860.
  (5S,6S)-6-Amino-5-hydroxycyclohexa-1,3-diene-1-carboxylate <=> (1R,6S)-6-Amino-5-oxocyclohex-2-ene-1-carboxylate (R09707, EC 5.3.3.17). Catalysed by trans-2,3-dihydro-3-hydroxyanthranilate isomerase: QA635_17205.
  5-Methylphenazine-1-carboxylate <=> Pyocyanine. 5-Methylphenazine-1-carboxylate + NADH + Oxygen <=> Pyocyanine + NAD+ + CO2 + H2O (R11346, EC 1.14.13.218). Catalysed by 5-methylphenazine-1-carboxylate 1-monooxygenase: QA635_10550, QA635_27250.
  Demethylmenaquinol <=> Menaquinol. Demethylmenaquinol + S-Adenosyl-L-methionine <=> Menaquinol + S-Adenosyl-L-homocysteine (R09736, EC 2.1.1.163). Catalysed by demethylmenaquinone methyltransferase / 2-methoxy-6-polyprenyl-1,4-benzoquinol methylase: ubiE.
  D-Fructose 6-phosphate <=> D-Mannose 6-phosphate. D-Mannose 6-phosphate <=> D-Fructose 6-phosphate (R00772, EC 5.3.1.8). Catalysed by mannose-1-phosphate guanylyltransferase / mannose-6-phosphate isomerase: QA635_15905.
  D-Mannose 6-phosphate <=> D-Mannose 1-phosphate (R01818, EC 5.4.2.8). Catalysed by phosphomannomutase / phosphoglucomutase: QA635_03515.
  D-Mannose 1-phosphate <=> GDP-mannose. GTP + D-Mannose 1-phosphate <=> Diphosphate + GDP-mannose (R00885, EC 2.7.7.13). Catalysed by mannose-1-phosphate guanylyltransferase / mannose-6-phosphate isomerase: QA635_15905.
  L-Galactose <=> L-Galactono-1,4-lactone. L-Galactose + NAD+ <=> L-Galactono-1,4-lactone + NADH + H+ (R07675, EC 1.1.1.122). Catalysed by D-threo-aldose 1-dehydrogenase: QA635_09585.
  Glycine <=> 5-Aminolevulinate. Succinyl-CoA + Glycine <=> 5-Aminolevulinate + CoA + CO2 (R00830, EC 2.3.1.37). Catalysed by 5-aminolevulinate synthase: hemA (QA635_05085).
  Anthranilate <=> Anthraniloyl-CoA. ATP + Anthranilate + CoA <=> AMP + Diphosphate + Anthraniloyl-CoA (R00982, EC 6.2.1.32). Catalysed by 2-aminobenzoate-CoA ligase: QA635_27225.
  Anthraniloyl-CoA <=> 2-Methylquinolin-4-ol. Anthraniloyl-CoA + 2 Malonyl-CoA <=> 2-Methylquinolin-4-ol + 3 CO2 + 3 CoA (R12049, EC 2.3.1.-). Catalysed by acyl carrier protein: QA635_24425.
  Indoleglycerol phosphate <=> Indole. Indoleglycerol phosphate <=> Indole + D-Glyceraldehyde 3-phosphate (R02340, EC 4.2.1.20). Catalysed by tryptophan synthase alpha chain: trpA; tryptophan synthase beta chain: trpB.
  L-Methionine <=> S-Adenosyl-L-methionine. Orthophosphate + Diphosphate + S-Adenosyl-L-methionine <=> ATP + L-Methionine + H2O (R00177, EC 2.5.1.6). Catalysed by S-adenosylmethionine synthetase: metK (QA635_15765).
  Phosphoenolpyruvate <=> 3-Phosphonopyruvate (R00661, EC 5.4.2.9). Catalysed by phosphoenolpyruvate phosphomutase: aepX (QA635_32650).
  L-Lysine <=> N6-Hydroxy-L-lysine. L-Lysine + Oxygen + NADPH + H+ <=> N6-Hydroxy-L-lysine + NADP+ + H2O (R00448, EC 1.14.13.59). Catalysed by lysine N6-hydroxylase: QA635_32100.
  (S)-1-Pyrroline-5-carboxylate + Malonyl-CoA <=> (2S,5S)-trans-Carboxymethylproline. Malonyl-CoA + (S)-1-Pyrroline-5-carboxylate + H2O <=> CoA + (2S,5S)-trans-Carboxymethylproline + CO2 (R10485, EC 2.3.1.226). Catalysed by carboxymethylproline synthase: QA635_32915, QA635_32930.
  L-Arogenate <=> L-Phenylalanine. L-Arogenate <=> L-Phenylalanine + H2O + CO2 (R00691, EC 4.2.1.51, 4.2.1.91). Catalysed by cyclohexadienyl dehydratase: QA635_22290; prephenate dehydratase: QA635_38320.
  L-Glutamate + L-Cysteine => gamma-L-Glutamyl-L-cysteine. ATP + L-Glutamate + L-Cysteine <=> ADP + Orthophosphate + gamma-L-Glutamyl-L-cysteine (R00894, EC 6.3.2.2). Catalysed by glutamate---cysteine ligase: QA635_38540.
  L-Histidine => Hercynine. L-Histidine + 3 S-Adenosyl-L-methionine + H+ <=> Hercynine + 3 S-Adenosyl-L-homocysteine (R01169, EC 2.1.1.44). Catalysed by L-histidine Nalpha-methyltransferase: egtD (QA635_16925).
  trans,trans-Farnesyl diphosphate <=> di-trans,poly-cis-Undecaprenyl diphosphate. trans,trans-Farnesyl diphosphate + 8 Isopentenyl diphosphate <=> di-trans,poly-cis-Undecaprenyl diphosphate + 8 Diphosphate (R06447, EC 2.5.1.31). Catalysed by undecaprenyl diphosphate synthase: QA635_21150, QA635_41445.
  trans,trans-Farnesyl diphosphate <=> all-trans-Octaprenyl diphosphate. trans,trans-Farnesyl diphosphate + 5 Isopentenyl diphosphate <=> all-trans-Octaprenyl diphosphate + 5 Diphosphate (R09248, EC 2.5.1.90). Catalysed by octaprenyl-diphosphate synthase: QA635_12920.
  Acyl-carrier protein + Malonyl-CoA <=> Malonyl-[acyl-carrier protein]. Malonyl-CoA + Acyl-carrier protein <=> CoA + Malonyl-[acyl-carrier protein] (R01626, EC 2.3.1.39). Catalysed by [acyl-carrier-protein] S-malonyltransferase: fabD (QA635_24435).
  Acetyl-CoA <=> Malonyl-CoA. ATP + Acetyl-CoA + HCO3- <=> ADP + Orthophosphate + Malonyl-CoA (R00742, EC 6.4.1.2). Catalysed by acetyl-CoA carboxylase, biotin carboxylase subunit: accC (QA635_23600), QA635_26405; acetyl-CoA carboxylase carboxyl transferase subunit alpha: QA635_40615; acetyl-CoA carboxylase carboxyl transferase subunit beta: accD (QA635_00435); acetyl-CoA carboxylase biotin carboxyl carrier protein: accB (QA635_23595); acetyl-CoA/propionyl-CoA/long-chain acyl-CoA carboxylase, biotin carboxylase, biotin carboxyl carrier protein: QA635_32140.
  Acetaldehyde <=> Acetate. Acetaldehyde + NAD+ + H2O <=> Acetate + NADH + H+ (R00710, EC 1.2.1.3). Catalysed by aldehyde dehydrogenase (NAD+): QA635_07720, QA635_29355, QA635_29425, QA635_31410, QA635_36595.
  Acetate <=> Acetyl-CoA. ATP + Acetate + CoA <=> AMP + Diphosphate + Acetyl-CoA (R00235, EC 6.2.1.1). Catalysed by acetyl-CoA synthetase: acs (QA635_01445), QA635_25230, QA635_34040, QA635_35620.
  Propanoyl-CoA + Acetyl-CoA <=> 2-Methylacetoacetyl-CoA. Propanoyl-CoA + Acetyl-CoA <=> CoA + 2-Methylacetoacetyl-CoA (R00927, EC 2.3.1.16). Catalysed by acetyl-CoA acyltransferase: QA635_07070, QA635_11030, QA635_33560, QA635_39265, QA635_39595.
  cis-beta-D-Glucosyl-2-hydroxycinnamate <=> cis-2-Hydroxycinnamate. cis-beta-D-Glucosyl-2-hydroxycinnamate + H2O <=> cis-2-Hydroxycinnamate + D-Glucose (R04998, EC 3.2.1.21). Catalysed by beta-glucosidase: QA635_11345.
  Malonyl-CoA <=> Dodecanoyl-[acyl-carrier protein]. Malonyl-CoA + Acetyl-CoA <=> Dodecanoyl-[acyl-carrier protein] (R11671). Catalysed by 3-oxoacyl-[acyl-carrier protein] reductase: QA635_06145, fabG (QA635_24430), QA635_25720, QA635_26690, QA635_29960, QA635_30100, QA635_37475, QA635_37820, QA635_37825; [acyl-carrier-protein] S-malonyltransferase: fabD.
  4-Hydroxybenzoyl-CoA <=> 4-Hydroxybenzoate. 4-Hydroxybenzoyl-CoA + H2O <=> 4-Hydroxybenzoate + CoA (R01301, EC 3.1.2.23). Catalysed by 4-hydroxybenzoyl-CoA thioesterase: QA635_39385.
  L-Aspartate <=> Oxaloacetate. L-Aspartate + 2-Oxoglutarate <=> Oxaloacetate + L-Glutamate (R00355, EC 2.6.1.1). Catalysed by aspartate aminotransferase: QA635_04365, QA635_05775, QA635_06965.
  Oxaloacetate <=> Phosphoenolpyruvate. ATP + Oxaloacetate <=> ADP + Phosphoenolpyruvate + CO2 (R00341, EC 4.1.1.49). Catalysed by phosphoenolpyruvate carboxykinase (ATP): QA635_04595.
  Phosphoenolpyruvate + Glycerone <=> Pyruvate + Glycerone phosphate (R01012, EC 2.7.1.121). Catalysed by phosphoenolpyruvate---glycerone phosphotransferase subunit DhaK: dhaK (QA635_12430).
  Pyruvate <=> Phosphoenolpyruvate. ATP + Pyruvate <=> ADP + Phosphoenolpyruvate (R00200, EC 2.7.1.40). Catalysed by pyruvate kinase: pyk (QA635_06385), pyk (QA635_26520).
  Pyruvate <=> Acetyl-CoA. Pyruvate + CoA + NAD+ <=> Acetyl-CoA + CO2 + NADH + H+ (R00209, EC 1.2.1.104). Catalysed by pyruvate dehydrogenase E1 component subunit alpha: pdhA (QA635_21445); pyruvate dehydrogenase E1 component subunit beta: QA635_21450; pyruvate dehydrogenase E1 component: QA635_29360; dihydrolipoyl dehydrogenase: lpdA; pyruvate dehydrogenase E2 component (dihydrolipoyllysine-residue acetyltransferase): QA635_21460.
  Pyruvate <=> Acetyl-CoA. 2 Reduced ferredoxin + Acetyl-CoA + CO2 + 2 H+ <=> 2 Oxidized ferredoxin + Pyruvate + CoA (R01196, EC 1.2.7.11). Catalysed by 2-oxoglutarate/2-oxoacid ferredoxin oxidoreductase subunit alpha: QA635_12730; 2-oxoglutarate/2-oxoacid ferredoxin oxidoreductase subunit beta: QA635_12725.
  Sinapyl alcohol <=> Syringyl lignin (R03919, EC 1.11.1.21). Catalysed by catalase-peroxidase: katG (QA635_37790).
  Dopamine <=> 3,4-Dihydroxyphenylacetaldehyde. Dopamine + H2O + Oxygen <=> 3,4-Dihydroxyphenylacetaldehyde + Ammonia + Hydrogen peroxide (R04300, EC 1.4.3.21, 1.4.3.4). Catalysed by monoamine oxidase: QA635_01620, QA635_31075; primary-amine oxidase: QA635_26725.
  L-Tyrosine <=> 3-(4-Hydroxyphenyl)pyruvate. L-Tyrosine + 2-Oxoglutarate <=> 3-(4-Hydroxyphenyl)pyruvate + L-Glutamate (R00734, EC 2.6.1.1, 2.6.1.57, 2.6.1.9). Catalysed by aspartate aminotransferase: QA635_04365, QA635_05775, QA635_06965; histidinol-phosphate aminotransferase: hisC; aromatic-amino-acid transaminase: QA635_34110.
  Coniferyl alcohol <=> Guaiacyl lignin (R02596, EC 1.11.1.21). Catalysed by catalase-peroxidase: katG.
  4-Coumaryl alcohol <=> p-Hydroxyphenyl lignin (R04007, EC 1.11.1.21). Catalysed by catalase-peroxidase: katG.
  Dimethylallyl diphosphate <=> tRNA containing 6-isopentenyladenosine. Dimethylallyl diphosphate + tRNA adenine <=> Diphosphate + tRNA containing 6-isopentenyladenosine (R01122, EC 2.5.1.75). Catalysed by tRNA dimethylallyltransferase: miaA (QA635_13850).
  Dimethylallyl diphosphate <=> 1-Hydroxy-2-methyl-2-butenyl 4-diphosphate. Dimethylallyl diphosphate + 2 Oxidized ferredoxin + H2O <=> 1-Hydroxy-2-methyl-2-butenyl 4-diphosphate + 2 Reduced ferredoxin + 2 H+ (R08210, EC 1.17.7.4). Catalysed by 4-hydroxy-3-methylbut-2-en-1-yl diphosphate reductase: ispH.
  Menaquinone <=> Menaquinol. Menaquinone + H+ + NADH <=> Menaquinol + NAD+ (R02964, EC 1.6.5.2). Catalysed by NAD(P)H dehydrogenase (quinone): QA635_31265; NAD(P)H dehydrogenase (quinone): QA635_02365, wrbA (QA635_36360).
  Phenazine-1-carboxylate <=> 1-Hydroxyphenazine. Phenazine-1-carboxylate + NADH + Oxygen + H+ <=> 1-Hydroxyphenazine + NAD+ + CO2 + H2O (R11578, EC 1.14.13.218). Catalysed by 5-methylphenazine-1-carboxylate 1-monooxygenase: QA635_10550, QA635_27250.
  Phylloquinol <=> Phylloquinone. Phylloquinone + NADH + H+ <=> Phylloquinol + NAD+ (R03816, EC 1.6.5.2). Catalysed by NAD(P)H dehydrogenase (quinone): QA635_31265; NAD(P)H dehydrogenase (quinone): QA635_02365, wrbA.
  2-Oxoglutarate <=> Succinyl-CoA. 2 Reduced ferredoxin + Succinyl-CoA + CO2 + 2 H+ <=> 2 Oxidized ferredoxin + 2-Oxoglutarate + CoA (R01197, EC 1.2.7.11, 1.2.7.3). Catalysed by 2-oxoglutarate/2-oxoacid ferredoxin oxidoreductase subunit alpha: QA635_12730; 2-oxoglutarate/2-oxoacid ferredoxin oxidoreductase subunit beta: QA635_12725.
  2-Oxoglutarate <=> Succinyl-CoA. 2-Oxoglutarate + CoA + NAD+ <=> Succinyl-CoA + CO2 + NADH + H+ (R08549, EC 1.2.1.105). Catalysed by 2-oxoglutarate dehydrogenase E1 component: QA635_02160; dihydrolipoyl dehydrogenase: lpdA; 2-oxoglutarate dehydrogenase E2 component (dihydrolipoamide succinyltransferase): odhB (QA635_02165).
  L-Glutamate <=> 2-Oxoglutarate. 2 L-Glutamate + NADP+ <=> L-Glutamine + 2-Oxoglutarate + NADPH + H+ (R00114, EC 1.4.1.13). Catalysed by glutamate synthase (NADPH) large chain: gltB (QA635_36980); glutamate synthase (NADPH) small chain: QA635_36985.
  L-Glutamate <=> L-Glutamyl 5-phosphate. ATP + L-Glutamate <=> ADP + L-Glutamyl 5-phosphate (R00239, EC 2.7.2.11). Catalysed by glutamate 5-kinase: proB (QA635_02290).
  L-Glutamate <=> N-Acetyl-L-glutamate. Acetyl-CoA + L-Glutamate <=> CoA + N-Acetyl-L-glutamate (R00259, EC 2.3.1.1). Catalysed by glutamate N-acetyltransferase / amino-acid N-acetyltransferase: argJ (QA635_40715).
  N-Acetyl-L-glutamate <=> N-Acetyl-L-glutamate 5-phosphate. ATP + N-Acetyl-L-glutamate <=> ADP + N-Acetyl-L-glutamate 5-phosphate (R02649, EC 2.7.2.8). Catalysed by acetylglutamate kinase: argB (QA635_03630).
  L-Glutamate + L-Aspartate 4-semialdehyde <=> 2-Oxoglutarate + L-2,4-Diaminobutanoate (R06977, EC 2.6.1.76). Catalysed by diaminobutyrate-2-oxoglutarate transaminase: ectB (QA635_05225), ectB (QA635_33605), QA635_33955.
  Uroporphyrinogen I <=> Coproporphyrinogen I. Uroporphyrinogen I <=> Coproporphyrinogen I + 4 CO2 (R04972, EC 4.1.1.37). Catalysed by uroporphyrinogen decarboxylase: hemE.
  13(1)-Oxo-magnesium-protoporphyrin IX 13-monomethyl ester <=> Divinylprotochlorophyllide. 13(1)-Oxo-magnesium-protoporphyrin IX 13-monomethyl ester + S-Adenosyl-L-methionine <=> Divinylprotochlorophyllide + 5'-Deoxyadenosine + L-Methionine (R06270, EC 1.21.98.3). Catalysed by anaerobic magnesium-protoporphyrin IX monomethyl ester cyclase: bchE (QA635_41440).
  13(1)-Hydroxy-magnesium-protoporphyrin IX 13-monomethyl ester <=> 13(1)-Oxo-magnesium-protoporphyrin IX 13-monomethyl ester. 13(1)-Hydroxy-magnesium-protoporphyrin IX 13-monomethyl ester + S-Adenosyl-L-methionine <=> 13(1)-Oxo-magnesium-protoporphyrin IX 13-monomethyl ester + 5'-Deoxyadenosine + L-Methionine (R06269, EC 1.21.98.3). Catalysed by anaerobic magnesium-protoporphyrin IX monomethyl ester cyclase: bchE.
  Magnesium protoporphyrin monomethyl ester <=> 13(1)-Hydroxy-magnesium-protoporphyrin IX 13-monomethyl ester. Magnesium protoporphyrin monomethyl ester + S-Adenosyl-L-methionine + H2O <=> 13(1)-Hydroxy-magnesium-protoporphyrin IX 13-monomethyl ester + 5'-Deoxyadenosine + L-Methionine (R06268, EC 1.21.98.3). Catalysed by anaerobic magnesium-protoporphyrin IX monomethyl ester cyclase: bchE.
  Heme <=> Heme O. Heme + H2O + trans,trans-Farnesyl diphosphate <=> Heme O + Diphosphate (R07411, EC 2.5.1.141). Catalysed by heme o synthase: QA635_17935, QA635_38470.
  Heme O <=> Heme A. Heme O + H2O + 2 Acceptor <=> Heme A + 2 Reduced acceptor (R07412, EC 1.17.99.9). Catalysed by heme a synthase: QA635_20615.
  Heme <=> Biliverdin-IX-delta. Heme + 3 Reduced acceptor + 3 Oxygen <=> Biliverdin-IX-delta + CO + Fe2+ + 3 Acceptor + 3 H2O (R11816, EC 1.14.99.58). Catalysed by heme oxygenase (biliverdin-IX-beta and delta-forming): QA635_04585.
  3-Phospho-D-glycerate <=> 3-Phospho-D-glyceroyl phosphate. ATP + 3-Phospho-D-glycerate <=> ADP + 3-Phospho-D-glyceroyl phosphate (R01512, EC 2.7.2.3). Catalysed by phosphoglycerate kinase: QA635_37385.
  3-Phospho-D-glycerate <=> 3-Phosphonooxypyruvate. 3-Phospho-D-glycerate + NAD+ <=> 3-Phosphonooxypyruvate + NADH + H+ (R01513, EC 1.1.1.95). Catalysed by D-3-phosphoglycerate dehydrogenase / 2-oxoglutarate reductase: serA (QA635_07065), QA635_07165, QA635_10130, QA635_12225, QA635_13695, QA635_22275, QA635_27330, QA635_28935, serA (QA635_31360).
  L-Serine <=> Pyruvate. L-Serine <=> Pyruvate + Ammonia (R00220, EC 4.3.1.19). Catalysed by threonine dehydratase: ilvA (QA635_12170), QA635_13860, QA635_15965, QA635_41425.
  L-Serine <=> O-Phospho-L-serine. O-Phospho-L-serine + H2O <=> L-Serine + Orthophosphate (R00582, EC 3.1.3.3). Catalysed by phosphoserine phosphatase: serB (QA635_13845).
  O-Phospho-L-serine <=> 3-Phosphonooxypyruvate. O-Phospho-L-serine + 2-Oxoglutarate <=> 3-Phosphonooxypyruvate + L-Glutamate (R04173, EC 2.6.1.52). Catalysed by phosphoserine aminotransferase: QA635_07060.
  L-Cystathionine <=> L-Homocysteine. L-Cystathionine + H2O <=> L-Homocysteine + Ammonia + Pyruvate (R01286, EC 4.4.1.13). Catalysed by cysteine-S-conjugate beta-lyase: metC (QA635_21690).
  L-Homocysteine <=> L-Methionine. 5-Methyltetrahydrofolate + L-Homocysteine <=> Tetrahydrofolate + L-Methionine (R00946, EC 2.1.1.13). Catalysed by 5-methyltetrahydrofolate--homocysteine methyltransferase: metH (QA635_38335).
  2-(2'-Methylthio)ethylmalic acid <=> 3-(2'-Methylthio)ethylmalic acid (R08620, EC 4.2.1.170). Catalysed by 3-isopropylmalate/(R)-2-methylmalate dehydratase large subunit: leuC.
  2-Oxo-5-methylthiopentanoic acid <=> Homomethionine. 2-Oxo-5-methylthiopentanoic acid + L-Amino acid <=> Homomethionine + 2-Oxo acid (R08622, EC 2.6.1.-). Catalysed by branched-chain amino acid aminotransferase: QA635_35820.
  L-Homocysteine <=> L-Methionine. 5-Methyltetrahydropteroyltri-L-glutamate + L-Homocysteine <=> Tetrahydropteroyltri-L-glutamate + L-Methionine (R04405, EC 2.1.1.14). Catalysed by 5-methyltetrahydropteroyltriglutamate--homocysteine methyltransferase: QA635_17410, metE (QA635_31940).
  D-Glycerate <=> 2-Phospho-D-glycerate. D-Glycerate + ATP <=> 2-Phospho-D-glycerate + ADP (R08572, EC 2.7.1.165). Catalysed by glycerate 2-kinase: QA635_26515, QA635_39330.
  2-Phospho-D-glycerate <=> Phosphoenolpyruvate. 2-Phospho-D-glycerate <=> Phosphoenolpyruvate + H2O (R00658, EC 4.2.1.11). Catalysed by enolase 1/2/3: eno (QA635_21425).
  2-Phospho-D-glycerate <=> 3-Phospho-D-glycerate (R01518, EC 5.4.2.11). Catalysed by 2,3-bisphosphoglycerate-dependent phosphoglycerate mutase: QA635_00820.
  Ammonia <=> Carbamoyl phosphate. ATP + Ammonia + HCO3- <=> ADP + Carbamoyl phosphate + H2O (R00150, EC 2.7.2.2). Catalysed by carbamate kinase: arcC (QA635_09490).
  Ammonia <=> L-Glutamine. L-Glutamine + H2O <=> L-Glutamate + Ammonia (R00256, EC 3.5.1.2, 6.3.5.5). Catalysed by glutaminase: glsA (QA635_19015), glsA (QA635_21410), glsA (QA635_25355); carbamoyl-phosphate synthase large subunit: QA635_15555, carB; carbamoyl-phosphate synthase small subunit: carA; phosphoribosylformylglycinamidine synthase subunit PurQ / glutaminase: purQ (QA635_16835).
  L-Proline <=> (S)-1-Pyrroline-5-carboxylate. L-Proline + NAD+ <=> (S)-1-Pyrroline-5-carboxylate + NADH + H+ (R01248, EC 1.5.1.2). Catalysed by pyrroline-5-carboxylate reductase: proC (QA635_35800).
  L-Proline <=> (S)-1-Pyrroline-5-carboxylate. L-Proline + NADP+ <=> (S)-1-Pyrroline-5-carboxylate + NADPH + H+ (R01251, EC 1.5.1.2). Catalysed by pyrroline-5-carboxylate reductase: proC.
  L-Proline <=> (S)-1-Pyrroline-5-carboxylate. L-Proline + Quinone <=> (S)-1-Pyrroline-5-carboxylate + Hydroquinone (R01253, EC 1.5.5.2). Catalysed by RHH-type transcriptional regulator, proline utilization regulon repressor / proline dehydrogenase / delta 1-pyrroline-5-carboxylate dehydrogenase: putA (QA635_11450).
  ATP + Glycerol <=> ADP + sn-Glycerol 3-phosphate (R00847, EC 2.7.1.30). Catalysed by glycerol kinase: glpK (QA635_04980).
  Links D-Glyceraldehyde and D-Glycerate. D-Glyceraldehyde + NAD+ + H2O <=> D-Glycerate + NADH + H+ (R01752, EC 1.2.1.3). Catalysed by aldehyde dehydrogenase (NAD+): QA635_07720, QA635_29355, QA635_29425, QA635_31410, QA635_36595.
  CDP-diacylglycerol <=> Phosphatidylserine. CDP-diacylglycerol + L-Serine <=> CMP + Phosphatidylserine (R01800, EC 2.7.8.8). Catalysed by CDP-diacylglycerol---serine O-phosphatidyltransferase: QA635_04360, pssA (QA635_25810), QA635_32665.
  Phosphatidylserine <=> Phosphatidylethanolamine. Phosphatidylserine <=> Phosphatidylethanolamine + CO2 (R02055, EC 4.1.1.65). Catalysed by phosphatidylserine decarboxylase: asd (QA635_13235), QA635_25815.
  Phosphatidate <=> CDP-diacylglycerol. CTP + Phosphatidate <=> Diphosphate + CDP-diacylglycerol (R01799, EC 2.7.7.41). Catalysed by phosphatidate cytidylyltransferase: QA635_21155.
  CDP-diacylglycerol <=> Phosphatidylcholine. CDP-diacylglycerol + Choline <=> CMP + Phosphatidylcholine (R05794, EC 2.7.8.24). Catalysed by phosphatidylcholine synthase: QA635_22370.
  Phosphatidate <=> 1-Acyl-sn-glycerol 3-phosphate. Phosphatidate + CoA <=> 1-Acyl-sn-glycerol 3-phosphate + Acyl-CoA (R02241, EC 2.3.1.51). Catalysed by 1-acyl-sn-glycerol-3-phosphate acyltransferase: QA635_05885.
  Phosphatidylcholine <=> 1,2-Diacyl-sn-glycerol. Phosphatidylcholine + H2O <=> 1,2-Diacyl-sn-glycerol + Choline phosphate (R01312, EC 3.1.4.3). Catalysed by phospholipase C: QA635_19675.
  1,2-Diacyl-sn-glycerol <=> Phosphatidate. ATP + 1,2-Diacyl-sn-glycerol <=> ADP + Phosphatidate (R02240, EC 2.7.1.107). Catalysed by diacylglycerol kinase (ATP): QA635_25865.
  Links Triacylglycerol and 1,2-Diacyl-sn-glycerol. Triacylglycerol + CoA <=> 1,2-Diacyl-sn-glycerol + Acyl-CoA (R02251, EC 2.3.1.20). Catalysed by wax synthase / diacylglycerol O-acyltransferase: QA635_29120.
  Phosphatidylethanolamine <=> 1,2-Diacyl-sn-glycerol. Phosphatidylethanolamine + H2O <=> 1,2-Diacyl-sn-glycerol + Ethanolamine phosphate (R02052, EC 3.1.4.3). Catalysed by phospholipase C: QA635_19675.
  Phosphatidylethanolamine <=> Phosphatidyl-N-methylethanolamine. S-Adenosyl-L-methionine + Phosphatidylethanolamine <=> S-Adenosyl-L-homocysteine + Phosphatidyl-N-methylethanolamine (R02056, EC 2.1.1.17). Catalysed by phosphatidylethanolamine/phosphatidyl-N-methylethanolamine N-methyltransferase: QA635_00845, QA635_07490, QA635_13220, QA635_21375.
  Phosphatidyl-N-methylethanolamine <=> Phosphatidyl-N-dimethylethanolamine. S-Adenosyl-L-methionine + Phosphatidyl-N-methylethanolamine <=> S-Adenosyl-L-homocysteine + Phosphatidyl-N-dimethylethanolamine (R03424, EC 2.1.1.71). Catalysed by phosphatidylethanolamine/phosphatidyl-N-methylethanolamine N-methyltransferase: QA635_00845, QA635_07490, QA635_13220, QA635_21375.
  Phosphatidyl-N-dimethylethanolamine <=> Phosphatidylcholine. S-Adenosyl-L-methionine + Phosphatidyl-N-dimethylethanolamine <=> S-Adenosyl-L-homocysteine + Phosphatidylcholine (R01320, EC 2.1.1.71). Catalysed by phosphatidylethanolamine/phosphatidyl-N-methylethanolamine N-methyltransferase: QA635_00845, QA635_07490, QA635_13220, QA635_21375.
  ADP <=> ATP. ATP + NDP <=> ADP + Nucleoside triphosphate (R00331, EC 2.7.4.6). Catalysed by nucleoside-diphosphate kinase: ndk (QA635_24320).
  L-Ornithine <=> L-Glutamate 5-semialdehyde. L-Ornithine + 2-Oxoglutarate <=> L-Glutamate 5-semialdehyde + L-Glutamate (R00667, EC 2.6.1.13). Catalysed by ornithine--oxo-acid transaminase: hpnO (QA635_28470), rocD (QA635_29230).
  L-Glutamate 5-semialdehyde <=> L-Glutamyl 5-phosphate. L-Glutamate 5-semialdehyde + Orthophosphate + NADP+ <=> L-Glutamyl 5-phosphate + NADPH + H+ (R03313, EC 1.2.1.41). Catalysed by glutamate-5-semialdehyde dehydrogenase: QA635_02285.
  N-Acetyl-L-glutamate 5-semialdehyde <=> N-Acetyl-L-glutamate 5-phosphate. N-Acetyl-L-glutamate 5-semialdehyde + Orthophosphate + NADP+ <=> N-Acetyl-L-glutamate 5-phosphate + NADPH + H+ (R03443, EC 1.2.1.38). Catalysed by N-acetyl-gamma-glutamyl-phosphate reductase: argC (QA635_23305), argC (QA635_23310).
  L-Ornithine <=> Putrescine. L-Ornithine <=> Putrescine + CO2 (R00670, EC 4.1.1.17). Catalysed by ornithine decarboxylase: QA635_17740, QA635_37055.
  N-Methylputrescine <=> 1-Methylpyrrolinium. N-Methylputrescine + Oxygen + H+ <=> 1-Methylpyrrolinium + Hydrogen peroxide + Ammonia (R04027, EC 1.4.3.21). Catalysed by primary-amine oxidase: QA635_26725.
  S-Adenosylmethioninamine + Putrescine <=> Spermidine. S-Adenosylmethioninamine + Putrescine <=> 5'-Methylthioadenosine + Spermidine (R01920, EC 2.5.1.16). Catalysed by spermidine synthase: QA635_12485.
